AGORA2 Klebsiella pneumoniae VAKPC270: Squalene and cholesterol synthesis
Organism: Klebsiella pneumoniae VAKPC270
4 reactions and 9 genes.
Reactions are grouped by the subsystem they have in other AGORA2 strains.

- (R)-5-Diphosphomevalonate + ATP → ADP + CO2 + Isopentenyl diphosphate + phosphate in the cytoplasm. Diphosphomevalonate Decarboxylase, Cytosol, encoded by WP_002884329.1.
- Isopentenyl diphosphate ⇌ Dimethylallyl diphosphate in the cytoplasm. Isopentenyl-Diphosphate D-Isomerase (EC 5.3.3.2), encoded by WP_002916298.1 or HK42_RS25690.
- Farnesyl diphosphate ⇌ alpha-Farnesene + Diphosphate in the cytoplasm. (2E,6E)-farnesyl-diphosphate diphosphate-lyase(alpha-farnesene-forming), encoded by HK42_RS18710 or WP_002913342.1.
- ATP + (R)-mevalonate → (R)-5-phosphonatomevalonate(3-) + ADP + H+ in the cytoplasm. Mevalonate Kinase (ATP) Cytosol, encoded by HK42_RS19360 or WP_004151053.1 or WP_004151801.1 or WP_002890286.1.

Genes: WP_002884329.1, HK42_RS18710, WP_002913342.1, WP_002916298.1, HK42_RS25690, HK42_RS19360, WP_004151053.1, WP_004151801.1, WP_002890286.1